One subsystem of AGORA2 Escherichia coli 09BKT078844, a genome-scale metabolic model of Escherichia coli 09BKT078844, version 2.01: 1140 reactions (part 3 of 6).

- cerivastatin-M1-glucuronide [periplasm] + H+ [periplasm] → cerivastatin-M1-glucuronide [cytosol] + H+ [cytosol]. Glucuronate transport in via proton symport cerivastatin-M1-glucuronide, periplasmatic, no gene assigned.
- cerivastatin-M23-glucuronide [extracellular space] ⇌ cerivastatin-M23-glucuronide [periplasm]. cerivastatin-M23-glucuronide diffusion extracellular to periplasm, no gene assigned.
- cerivastatin-M23-glucuronide [periplasm] + H+ [periplasm] → cerivastatin-M23-glucuronide [cytosol] + H+ [cytosol]. Glucuronate transport in via proton symport cerivastatin-M23-glucuronide, periplasmatic, no gene assigned.
- Cyanate [extracellular space] ⇌ Cyanate [periplasm]. Cyanate diffusion extracellular to periplasm, no gene assigned.
- Cyanate [periplasm] + H+ [periplasm] → Cyanate [cytosol] + H+ [cytosol]. Cyanate transport via proton symport, periplasmatic, no gene assigned.
- Cytidine [extracellular space] ⇌ Cytidine [periplasm]. Cytidine diffusion extracellular to periplasm, no gene assigned.
- Cytidine [periplasm] + H+ [periplasm] → Cytidine [cytosol] + H+ [cytosol]. cytidine transport in via proton symport, periplasmatic, no gene assigned.
- Cytidine [periplasm] + Sodium [periplasm] → Cytidine [cytosol] + Sodium [cytosol]. Cytidine Transport in via Sodium Symport, periplasmatic, no gene assigned.
- Clonazepam [extracellular space] ⇌ Clonazepam [periplasm]. Clonazepam diffusion extracellular to periplasm, no gene assigned.
- Deaminated Amiodarone Glucuronide (M14) [extracellular space] ⇌ Deaminated Amiodarone Glucuronide (M14) [periplasm]. Deaminated Amiodarone Glucuronide (M14) diffusion extracellular to periplasm, no gene assigned.
- Deaminated Amiodarone Glucuronide (M14) [periplasm] + H+ [periplasm] → Deaminated Amiodarone Glucuronide (M14) [cytosol] + H+ [cytosol]. Glucuronate transport in via proton symport Deaminated Amiodarone Glucuronide (M14), periplasmatic, no gene assigned.
- Deaminated Amiodarone (M5) [cytosol] → Deaminated Amiodarone (M5) [periplasm]. beta-glucuronidase reaction product export Deaminated Amiodarone (M5), periplasmatic, no gene assigned.
- Deaminated Amiodarone (M5) [extracellular space] ⇌ Deaminated Amiodarone (M5) [periplasm]. Deaminated Amiodarone (M5) diffusion extracellular to periplasm, no gene assigned.
- 2-deoxyadenosine [extracellular space] ⇌ 2-deoxyadenosine [periplasm]. 2-deoxyadenosine diffusion extracellular to periplasm, no gene assigned.
- 2-deoxyadenosine [periplasm] + H+ [periplasm] ⇌ 2-deoxyadenosine [cytosol] + H+ [cytosol]. deoxyadenosine transport in via proton symport reversible, periplasmatic, no gene assigned.
- Diclofenac Acyl Glucuronide [extracellular space] ⇌ Diclofenac Acyl Glucuronide [periplasm]. Diclofenac Acyl Glucuronide diffusion extracellular to periplasm, no gene assigned.
- Diclofenac Acyl Glucuronide [periplasm] + H+ [periplasm] → Diclofenac Acyl Glucuronide [cytosol] + H+ [cytosol]. Glucuronate transport in via proton symport Diclofenac Acyl Glucuronide, periplasmatic, no gene assigned.
- Diclofenac [cytosol] → Diclofenac [periplasm]. beta-glucuronidase reaction product export Diclofenac, periplasmatic, no gene assigned.
- Diclofenac [extracellular space] ⇌ Diclofenac [periplasm]. Diclofenac diffusion extracellular to periplasm, no gene assigned.
- deoxycholic acid [extracellular space] ⇌ deoxycholic acid [periplasm]. deoxycholic acid diffusion extracellular to periplasm, no gene assigned.
- Deoxycytidine [extracellular space] ⇌ Deoxycytidine [periplasm]. Deoxycytidine diffusion extracellular to periplasm, no gene assigned.
- Deoxycytidine [periplasm] + H+ [periplasm] ⇌ Deoxycytidine [cytosol] + H+ [cytosol]. deoxycytidine transport in via proton symport reversible, periplasmatic, no gene assigned.
- Di-N-Desethylamiodarone Glucuronide Conjugate (DDEA_Glc) [extracellular space] ⇌ Di-N-Desethylamiodarone Glucuronide Conjugate (DDEA_Glc) [periplasm]. Di-N-Desethylamiodarone Glucuronide Conjugate (DDEA_Glc)  diffusion extracellular to periplasm, no gene assigned.
- Di-N-Desethylamiodarone Glucuronide Conjugate (DDEA_Glc) [periplasm] + H+ [periplasm] → Di-N-Desethylamiodarone Glucuronide Conjugate (DDEA_Glc) [cytosol] + H+ [cytosol]. Glucuronate transport in via proton symport Di-N-Desethylamiodarone Glucuronide Conjugate (DDEA_Glc), periplasmatic, no gene assigned.
- Di-N-Desethylamiodarone (DDEA) [cytosol] → Di-N-Desethylamiodarone (DDEA) [periplasm]. beta-glucuronidase reaction product export Di-N-Desethylamiodarone (DDEA), periplasmatic, no gene assigned.
- Di-N-Desethylamiodarone (DDEA) [extracellular space] ⇌ Di-N-Desethylamiodarone (DDEA) [periplasm]. Di-N-Desethylamiodarone (DDEA)  diffusion extracellular to periplasm, no gene assigned.
- Desmethylastemozole Glucuronide [extracellular space] ⇌ Desmethylastemozole Glucuronide [periplasm]. Desmethylastemozole Glucuronide diffusion extracellular to periplasm, no gene assigned.
- Desmethylastemozole Glucuronide [periplasm] + H+ [periplasm] → Desmethylastemozole Glucuronide [cytosol] + H+ [cytosol]. Glucuronate transport in via proton symport Desmethylastemozole Glucuronide, periplasmatic, no gene assigned.
- Desmethylastemizole [cytosol] → Desmethylastemizole [periplasm]. beta-glucuronidase reaction product export Desmethylastemizole, periplasmatic, no gene assigned.
- Desmethylastemizole [extracellular space] ⇌ Desmethylastemizole [periplasm]. Desmethylastemizole diffusion extracellular to periplasm, no gene assigned.
- Gemcitabine [extracellular space] ⇌ Gemcitabine [periplasm]. Gemcitabine diffusion extracellular to periplasm, no gene assigned.
- Gemcitabine + H2O + H+ → 2,2-Difluorodeoxyuridine + Ammonium in the periplasm. Cytidine Deaminase (Gemcitabine), periplasmatic, no gene assigned.
- 2,2-Difluorodeoxyuridine [extracellular space] ⇌ 2,2-Difluorodeoxyuridine [periplasm]. 2,2-Difluorodeoxyuridine diffusion extracellular to periplasm, no gene assigned.
- glycochenodeoxycholate [extracellular space] ⇌ glycochenodeoxycholate [periplasm]. glycochenodeoxycholate diffusion extracellular to periplasm, no gene assigned.
- Deoxyguanosine [extracellular space] ⇌ Deoxyguanosine [periplasm]. Deoxyguanosine diffusion extracellular to periplasm, no gene assigned.
- Deoxyguanosine [periplasm] + H+ [periplasm] → Deoxyguanosine [cytosol] + H+ [cytosol]. deoxyguanosine transport in via proton symport, periplasmatic, no gene assigned.
- 2,3-dihydroxicinnamic acid [extracellular space] ⇌ 2,3-dihydroxicinnamic acid [periplasm]. 2,3-dihydroxicinnamic acid diffusion extracellular to periplasm, no gene assigned.
- 2,3-dihydroxicinnamic acid [periplasm] + H+ [periplasm] ⇌ 2,3-dihydroxicinnamic acid [cytosol] + H+ [cytosol]. 2,3-dihydroxicinnamic acid transport in via proton symport reversible, periplasmatic, no gene assigned.
- 3-(2,3-Dihydroxyphenyl)propanoate [extracellular space] ⇌ 3-(2,3-Dihydroxyphenyl)propanoate [periplasm]. 3-(2,3-Dihydroxyphenyl)propanoate diffusion extracellular to periplasm, no gene assigned.
- 3-(2,3-Dihydroxyphenyl)propanoate [periplasm] + H+ [periplasm] ⇌ 3-(2,3-Dihydroxyphenyl)propanoate [cytosol] + H+ [cytosol]. 3-(2,3-Dihydroxyphenyl)propanoate transport in via proton symport reversible, periplasmatic, no gene assigned.
- Digoxin 16-Glucuronide [extracellular space] ⇌ Digoxin 16-Glucuronide [periplasm]. Digoxin 16-Glucuronide diffusion extracellular to periplasm, no gene assigned.
- Digoxin 16-Glucuronide [periplasm] + H+ [periplasm] → Digoxin 16-Glucuronide [cytosol] + H+ [cytosol]. Glucuronate transport in via proton symport Digoxin 16-Glucuronide, periplasmatic, no gene assigned.
- Digoxin [cytosol] → Digoxin [periplasm]. beta-glucuronidase reaction product export Digoxin, periplasmatic, no gene assigned.
- Digoxin [extracellular space] ⇌ Digoxin [periplasm]. Digoxin diffusion extracellular to periplasm, no gene assigned.
- Deoxyinosine [extracellular space] ⇌ Deoxyinosine [periplasm]. Deoxyinosine diffusion extracellular to periplasm, no gene assigned.
- Deoxyinosine [periplasm] + H+ [periplasm] → Deoxyinosine [cytosol] + H+ [cytosol]. deoxyinosine transport in via proton symport, periplasmatic, no gene assigned.
- Deleobuvir Glucuronide [extracellular space] ⇌ Deleobuvir Glucuronide [periplasm]. Deleobuvir Glucuronide diffusion extracellular to periplasm, no gene assigned.
- Deleobuvir Glucuronide [periplasm] + H+ [periplasm] → Deleobuvir Glucuronide [cytosol] + H+ [cytosol]. Glucuronate transport in via proton symport Deleobuvir Glucuronide, periplasmatic, no gene assigned.
- Deleobuvir [cytosol] → Deleobuvir [periplasm]. beta-glucuronidase reaction product export Deleobuvir, periplasmatic, no gene assigned.
- Deleobuvir [extracellular space] ⇌ Deleobuvir [periplasm]. Deleobuvir diffusion extracellular to periplasm, no gene assigned.
- Dimethylamine [extracellular space] ⇌ Dimethylamine [periplasm]. Dimethylamine diffusion extracellular to periplasm, no gene assigned.
- Dimethylamine [periplasm] + H+ [periplasm] ⇌ Dimethylamine [cytosol] + H+ [cytosol]. Dimethylamine transport via proton symport, reversible, periplasmatic, no gene assigned.
- Dimethyl sulfoxide [extracellular space] ⇌ Dimethyl sulfoxide [periplasm]. Dimethyl sulfoxide diffusion extracellular to periplasm, no gene assigned.
- Dimethyl sulfide [extracellular space] ⇌ Dimethyl sulfide [periplasm]. Dimethyl sulfide diffusion extracellular to periplasm, no gene assigned.
- 5-O-Desmethyl Donepezil [cytosol] → 5-O-Desmethyl Donepezil [periplasm]. beta-glucuronidase reaction product export 5-O-Desmethyl Donepezil, periplasmatic, no gene assigned.
- 5-O-Desmethyl Donepezil [extracellular space] ⇌ 5-O-Desmethyl Donepezil [periplasm]. 5-O-Desmethyl Donepezil diffusion extracellular to periplasm, no gene assigned.
- 6-O-Desmethyldonepezil [cytosol] → 6-O-Desmethyldonepezil [periplasm]. beta-glucuronidase reaction product export 6-O-Desmethyldonepezil, periplasmatic, no gene assigned.
- 6-O-Desmethyldonepezil [extracellular space] ⇌ 6-O-Desmethyldonepezil [periplasm]. 6-O-Desmethyldonepezil diffusion extracellular to periplasm, no gene assigned.
- Donepezil Metabolite M11 [extracellular space] ⇌ Donepezil Metabolite M11 [periplasm]. Donepezil Metabolite M11 diffusion extracellular to periplasm, no gene assigned.
- Donepezil Metabolite M11 [periplasm] + H+ [periplasm] → Donepezil Metabolite M11 [cytosol] + H+ [cytosol]. Glucuronate transport in via proton symport Donepezil Metabolite M11, periplasmatic, no gene assigned.
- Donepezil Metabolite M12 [extracellular space] ⇌ Donepezil Metabolite M12 [periplasm]. Donepezil Metabolite M12 diffusion extracellular to periplasm, no gene assigned.
- Donepezil Metabolite M12 [periplasm] + H+ [periplasm] → Donepezil Metabolite M12 [cytosol] + H+ [cytosol]. Glucuronate transport in via proton symport Donepezil Metabolite M12, periplasmatic, no gene assigned.
- Donepezil Metabolite M13 [extracellular space] ⇌ Donepezil Metabolite M13 [periplasm]. Donepezil Metabolite M13 diffusion extracellular to periplasm, no gene assigned.
- Donepezil Metabolite M13 [periplasm] + H+ [periplasm] → Donepezil Metabolite M13 [cytosol] + H+ [cytosol]. Glucuronate transport in via proton symport Donepezil Metabolite M13, periplasmatic, no gene assigned.
- Donepezil Metabolite M14 [extracellular space] ⇌ Donepezil Metabolite M14 [periplasm]. Donepezil Metabolite M14 diffusion extracellular to periplasm, no gene assigned.
- Donepezil Metabolite M14 [periplasm] + H+ [periplasm] → Donepezil Metabolite M14 [cytosol] + H+ [cytosol]. Glucuronate transport in via proton symport Donepezil Metabolite M14, periplasmatic, no gene assigned.
- Donepezil Metabolite M9 [cytosol] → Donepezil Metabolite M9 [periplasm]. beta-glucuronidase reaction product export Donepezil Metabolite M9, periplasmatic, no gene assigned.
- Donepezil Metabolite M9 [extracellular space] ⇌ Donepezil Metabolite M9 [periplasm]. Donepezil Metabolite M9 diffusion extracellular to periplasm, no gene assigned.
- Etravarine Dihydroxylated Glucuronide [extracellular space] ⇌ Etravarine Dihydroxylated Glucuronide [periplasm]. Etravarine Dihydroxylated Glucuronide diffusion extracellular to periplasm, no gene assigned.
- Etravarine Dihydroxylated Glucuronide [periplasm] + H+ [periplasm] → Etravarine Dihydroxylated Glucuronide [cytosol] + H+ [cytosol]. Glucuronate transport in via proton symport Etravarine Dihydroxylated Glucuronide, periplasmatic, no gene assigned.
- Etravarine Dihydroxylated (M4, M5, M6) [cytosol] → Etravarine Dihydroxylated (M4, M5, M6) [periplasm]. beta-glucuronidase reaction product export Etravarine Dihydroxylated (M4  M5  M6), periplasmatic, no gene assigned.
- Etravarine Dihydroxylated (M4, M5, M6) [extracellular space] ⇌ Etravarine Dihydroxylated (M4, M5, M6) [periplasm]. Etravarine Dihydroxylated (M4, M5, M6) diffusion extracellular to periplasm, no gene assigned.
- Dihydroxyvoriconazole Glucuronide [extracellular space] ⇌ Dihydroxyvoriconazole Glucuronide [periplasm]. Dihydroxyvoriconazole Glucuronide diffusion extracellular to periplasm, no gene assigned.
- Dihydroxyvoriconazole Glucuronide [periplasm] + H+ [periplasm] → Dihydroxyvoriconazole Glucuronide [cytosol] + H+ [cytosol]. Glucuronate transport in via proton symport Dihydroxyvoriconazole Glucuronide, periplasmatic, no gene assigned.
- Dihydroxyvoriconazole [cytosol] → Dihydroxyvoriconazole [periplasm]. beta-glucuronidase reaction product export Dihydroxyvoriconazole, periplasmatic, no gene assigned.
- Dihydroxyvoriconazole [extracellular space] ⇌ Dihydroxyvoriconazole [periplasm]. Dihydroxyvoriconazole diffusion extracellular to periplasm, no gene assigned.
- 2-deoxy-D-ribose [extracellular space] ⇌ 2-deoxy-D-ribose [periplasm]. 2-deoxy-D-ribose diffusion extracellular to periplasm, no gene assigned.
- ATP [cytosol] + 2-deoxy-D-ribose [periplasm] + H2O [cytosol] → ADP [cytosol] + 2-deoxy-D-ribose [cytosol] + H+ [cytosol] + phosphate [cytosol]. Deoxyribose transport via ABC system, periplasmatic, no gene assigned.
- Deoxyuridine [extracellular space] ⇌ Deoxyuridine [periplasm]. Deoxyuridine diffusion extracellular to periplasm, no gene assigned.
- Deoxyuridine [periplasm] + H+ [periplasm] → Deoxyuridine [cytosol] + H+ [cytosol]. deoxyuridine transport in via proton symport, periplasmatic, no gene assigned.
- Dextrorphan O-Glucuronide [extracellular space] ⇌ Dextrorphan O-Glucuronide [periplasm]. Dextrorphan O-Glucuronide diffusion extracellular to periplasm, no gene assigned.
- Dextrorphan O-Glucuronide [periplasm] + H+ [periplasm] → Dextrorphan O-Glucuronide [cytosol] + H+ [cytosol]. Glucuronate transport in via proton symport Dextrorphan O-Glucuronide, periplasmatic, no gene assigned.
- Dextrorphan [cytosol] → Dextrorphan [periplasm]. beta-glucuronidase reaction product export Dextrorphan, periplasmatic, no gene assigned.
- Dextrorphan [extracellular space] ⇌ Dextrorphan [periplasm]. Dextrorphan diffusion extracellular to periplasm, no gene assigned.
- Efavirenz Glucuronide [extracellular space] ⇌ Efavirenz Glucuronide [periplasm]. Efavirenz Glucuronide diffusion extracellular to periplasm, no gene assigned.
- Efavirenz Glucuronide [periplasm] + H+ [periplasm] → Efavirenz Glucuronide [cytosol] + H+ [cytosol]. Glucuronate transport in via proton symport Efavirenz Glucuronide, periplasmatic, no gene assigned.
- Efavirenz [cytosol] → Efavirenz [periplasm]. beta-glucuronidase reaction product export Efavirenz, periplasmatic, no gene assigned.
- Efavirenz [extracellular space] ⇌ Efavirenz [periplasm]. Efavirenz diffusion extracellular to periplasm, no gene assigned.
- Eltrombopag Glucuronide (M2) [extracellular space] ⇌ Eltrombopag Glucuronide (M2) [periplasm]. Eltrombopag Glucuronide (M2) diffusion extracellular to periplasm, no gene assigned.
- Eltrombopag Glucuronide (M2) [periplasm] + H+ [periplasm] → Eltrombopag Glucuronide (M2) [cytosol] + H+ [cytosol]. Glucuronate transport in via proton symport Eltrombopag Glucuronide (M2), periplasmatic, no gene assigned.
- Eltrombopag M3 (Glucuronide Conjugate) [extracellular space] ⇌ Eltrombopag M3 (Glucuronide Conjugate) [periplasm]. Eltrombopag M3 (Glucuronide Conjugate) diffusion extracellular to periplasm, no gene assigned.
- Eltrombopag M3 (Glucuronide Conjugate) [periplasm] + H+ [periplasm] → Eltrombopag M3 (Glucuronide Conjugate) [cytosol] + H+ [cytosol]. Glucuronate transport in via proton symport Eltrombopag M3 (Glucuronide Conjugate), periplasmatic, no gene assigned.
- Eltrombopag M4 (Glucuronide Conjugate) [extracellular space] ⇌ Eltrombopag M4 (Glucuronide Conjugate) [periplasm]. Eltrombopag M4 (Glucuronide Conjugate) diffusion extracellular to periplasm, no gene assigned.
- Eltrombopag M4 (Glucuronide Conjugate) [periplasm] + H+ [periplasm] → Eltrombopag M4 (Glucuronide Conjugate) [cytosol] + H+ [cytosol]. Glucuronate transport in via proton symport Eltrombopag M4 (Glucuronide Conjugate), periplasmatic, no gene assigned.
- Eltrombopag [cytosol] → Eltrombopag [periplasm]. beta-glucuronidase reaction product export Eltrombopag, periplasmatic, no gene assigned.
- Eltrombopag [extracellular space] ⇌ Eltrombopag [periplasm]. Eltrombopag diffusion extracellular to periplasm, no gene assigned.
- 17beta-estradiol 3-glucosiduronic acid [extracellular space] ⇌ 17beta-estradiol 3-glucosiduronic acid [periplasm]. 17beta-estradiol 3-glucosiduronic acid diffusion extracellular to periplasm, no gene assigned.
- 17beta-estradiol 3-glucosiduronic acid [periplasm] + H+ [periplasm] → 17beta-estradiol 3-glucosiduronic acid [cytosol] + H+ [cytosol]. Glucuronate transport in via proton symport estradiol-17-glucuronide, periplasmatic, no gene assigned.
- Estradiol c [cytosol] → Estradiol c [periplasm]. beta-glucuronidase reaction product export estradiol, periplasmatic, no gene assigned.
- Estradiol c [extracellular space] ⇌ Estradiol c [periplasm]. estradiol diffusion extracellular to periplasm, no gene assigned.
- 16-Glucuronide-estriol [extracellular space] ⇌ 16-Glucuronide-estriol [periplasm]. 16-Glucuronide-estriol diffusion extracellular to periplasm, no gene assigned.
- 16-Glucuronide-estriol [periplasm] + H+ [periplasm] → 16-Glucuronide-estriol [cytosol] + H+ [cytosol]. Glucuronate transport in via proton symport estriol-16-glucuronide, periplasmatic, no gene assigned.
- Estriol c [cytosol] → Estriol c [periplasm]. beta-glucuronidase reaction product export estriol, periplasmatic, no gene assigned.
- Estriol c [extracellular space] ⇌ Estriol c [periplasm]. estriol diffusion extracellular to periplasm, no gene assigned.
- estrone 3-glucosiduronic acid [extracellular space] ⇌ estrone 3-glucosiduronic acid [periplasm]. estrone 3-glucosiduronic acid diffusion extracellular to periplasm, no gene assigned.
- estrone 3-glucosiduronic acid [periplasm] + H+ [periplasm] → estrone 3-glucosiduronic acid [cytosol] + H+ [cytosol]. Glucuronate transport in via proton symport Estrone-3-glucuronide, periplasmatic, no gene assigned.
- Estrone cytosol [extracellular space] ⇌ Estrone cytosol [periplasm]. estrone diffusion extracellular to periplasm, no gene assigned.
- Estrone cytosol [cytosol] → Estrone cytosol [periplasm]. beta-glucuronidase reaction product export estrone, periplasmatic, no gene assigned.
- Ethanolamine [extracellular space] ⇌ Ethanolamine [periplasm]. etha[c] diffusion extracellular to periplasm, no gene assigned.
- Ethanolamine [periplasm] + H+ [periplasm] → Ethanolamine [cytosol] + H+ [cytosol]. Ethanolamine transport in via proton symport, periplasmatic, no gene assigned.
- ethanesulfonate [extracellular space] ⇌ ethanesulfonate [periplasm]. ethanesulfonate diffusion extracellular to periplasm, no gene assigned.
- ATP [cytosol] + ethanesulfonate [periplasm] + H2O [cytosol] → ADP [cytosol] + ethanesulfonate [cytosol] + H+ [cytosol] + phosphate [cytosol]. ethanesulfonate transport via ABC system, periplasmatic, no gene assigned.
- Ethanol [extracellular space] ⇌ Ethanol [periplasm]. ethanol diffusion extracellular to periplasm, no gene assigned.
- Ethanol [periplasm] + H+ [periplasm] ⇌ Ethanol [cytosol] + H+ [cytosol]. ethanol reversible transport via proton symport, periplasmatic, no gene assigned.
- Ezetimibe Glucuronide [extracellular space] ⇌ Ezetimibe Glucuronide [periplasm]. Ezetimibe Glucuronide diffusion extracellular to periplasm, no gene assigned.
- Ezetimibe Glucuronide [periplasm] + H+ [periplasm] → Ezetimibe Glucuronide [cytosol] + H+ [cytosol]. Glucuronate transport in via proton symport Ezetimibe Glucuronide, periplasmatic, no gene assigned.
- Ezetimibe [cytosol] → Ezetimibe [periplasm]. beta-glucuronidase reaction product export Ezetimibe, periplasmatic, no gene assigned.
- Ezetimibe [extracellular space] ⇌ Ezetimibe [periplasm]. Ezetimibe diffusion extracellular to periplasm, no gene assigned.
- formaldehyde [extracellular space] ⇌ formaldehyde [periplasm]. formaldehyde diffusion extracellular to periplasm, no gene assigned.
- formaldehyde [periplasm] ⇌ formaldehyde [cytosol]. Free Diffusion, periplasmatic, no gene assigned.
- 5-Fluorocytosine [extracellular space] ⇌ 5-Fluorocytosine [periplasm]. 5-Fluorocytosine diffusion extracellular to periplasm, no gene assigned.
- 5-Fluorocytosine [periplasm] ⇌ 5-Fluorocytosine [cytosol]. 5-fluorocytosine transport via Faciliated Diffusion, periplasmatic, no gene assigned.
- Fe2+ [extracellular space] ⇌ Fe2+ [periplasm]. Fe2+ diffusion extracellular to periplasm, no gene assigned.
- ATP [cytosol] + Fe2+ [periplasm] + H2O [cytosol] → ADP [cytosol] + Fe2+ [cytosol] + H+ [cytosol] + phosphate [cytosol]. iron (II) transport via ABC system, periplasmatic, no gene assigned.
- Fe3+ [extracellular space] ⇌ Fe3+ [periplasm]. Fe3+ diffusion extracellular to periplasm, no gene assigned.
- ATP [cytosol] + Fe3+ [periplasm] + H2O [cytosol] → ADP [cytosol] + Fe3+ [cytosol] + H+ [cytosol] + phosphate [cytosol]. iron (III) transport via ABC system, periplasmatic (EC 3.6.3.30), no gene assigned.
- Fe3+ [periplasm] → Fe3+ [cytosol]. iron III transport, periplasmatic, no gene assigned.
- Ferrichrome [extracellular space] ⇌ Ferrichrome [periplasm]. Ferrichrome diffusion extracellular to periplasm, no gene assigned.
- ATP [cytosol] + Ferrichrome [periplasm] + H2O [cytosol] → ADP [cytosol] + Ferrichrome [cytosol] + H+ [cytosol] + phosphate [cytosol]. Ferrichrome transport via ABC module, periplasmatic (EC 3.6.3.34), no gene assigned.
- Folate [cytosol] → Folate [periplasm]. Folate secretion, periplasmatic, no gene assigned.
- Folate [extracellular space] ⇌ Folate [periplasm]. Folate diffusion extracellular to periplasm, no gene assigned.
- Formate [extracellular space] ⇌ Formate [periplasm]. Formate diffusion extracellular to periplasm, no gene assigned.
- Formate [periplasm] + H+ [periplasm] ⇌ Formate [cytosol] + H+ [cytosol]. formate transport in via proton symport, periplasmatic, no gene assigned.
- D-Fructuronate [extracellular space] ⇌ D-Fructuronate [periplasm]. D-Fructuronate diffusion extracellular to periplasm, no gene assigned.
- D-Fructuronate [periplasm] + H+ [periplasm] ⇌ D-Fructuronate [cytosol] + H+ [cytosol]. D-fructuronate transport via proton symport, reversible, periplasmatic, no gene assigned.
- D-Fructose [extracellular space] ⇌ D-Fructose [periplasm]. D-Fructose diffusion extracellular to periplasm, no gene assigned.
- D-Fructose [periplasm] + Phosphoenolpyruvate [cytosol] → D-Fructose 1-phosphate [cytosol] + Pyruvate [cytosol]. D-fructose transport via PEP:Pyr PTS, periplasmatic, no gene assigned.
- L-Fucose 1-phosphate [extracellular space] ⇌ L-Fucose 1-phosphate [periplasm]. L-Fucose 1-phosphate diffusion extracellular to periplasm, no gene assigned.
- L-Fucose 1-phosphate [periplasm] + 2 phosphate [cytosol] ⇌ L-Fucose 1-phosphate [cytosol] + 2 phosphate [periplasm]. Fucose 1-phosphate transport via phosphate antiport, periplasmatic, no gene assigned.
- Fumarate [extracellular space] ⇌ Fumarate [periplasm]. Fumarate diffusion extracellular to periplasm, no gene assigned.
- Fumarate [periplasm] + 2 H+ [periplasm] → Fumarate [cytosol] + 2 H+ [cytosol]. Fumarate transport via proton symport (2 H), periplasmatic, no gene assigned.
- Fumarate [cytosol] ⇌ Fumarate [periplasm]. Fumarate transport via diffusion, periplasmatic, no gene assigned.
- Fumarate [periplasm] + H+ [periplasm] → Fumarate [cytosol] + H+ [cytosol]. fumarate irreversible transport via symport, periplasmatic, no gene assigned.
- fluvstatin-glucuronide [extracellular space] ⇌ fluvstatin-glucuronide [periplasm]. fluvstatin-glucuronide diffusion extracellular to periplasm, no gene assigned.
- fluvstatin-glucuronide [periplasm] + H+ [periplasm] → fluvstatin-glucuronide [cytosol] + H+ [cytosol]. Glucuronate transport in via proton symport fluvstatin-glucuronide, periplasmatic, no gene assigned.
- des-isopropyl-dihydro-fluvastatin-tetranor-glucuronide [extracellular space] ⇌ des-isopropyl-dihydro-fluvastatin-tetranor-glucuronide [periplasm]. des-isopropyl-dihydro-fluvastatin-tetranor-glucuronide diffusion extracellular to periplasm, no gene assigned.
- des-isopropyl-dihydro-fluvastatin-tetranor-glucuronide [periplasm] + H+ [periplasm] → des-isopropyl-dihydro-fluvastatin-tetranor-glucuronide [cytosol] + H+ [cytosol]. Glucuronate transport in via proton symport des-isopropyl-dihydro-fluvastatin-tetranor-glucuronide, periplasmatic, no gene assigned.
- des-isopropyl-dihydro-fluvastatin-tetranor [cytosol] → des-isopropyl-dihydro-fluvastatin-tetranor [periplasm]. beta-glucuronidase reaction product export des-isopropyl-dihydro-fluvastatin-tetranor, periplasmatic, no gene assigned.
- des-isopropyl-dihydro-fluvastatin-tetranor [extracellular space] ⇌ des-isopropyl-dihydro-fluvastatin-tetranor [periplasm]. des-isopropyl-dihydro-fluvastatin-tetranor diffusion extracellular to periplasm, no gene assigned.
- fluvastatin [cytosol] → fluvastatin [periplasm]. beta-glucuronidase reaction product export fluvastatin, periplasmatic, no gene assigned.
- fluvastatin [extracellular space] ⇌ fluvastatin [periplasm]. fluvastatin diffusion extracellular to periplasm, no gene assigned.
- D-Glucose 6-phosphate [extracellular space] ⇌ D-Glucose 6-phosphate [periplasm]. D-Glucose 6-phosphate diffusion extracellular to periplasm, no gene assigned.
- D-Glucose 6-phosphate [periplasm] + 2 phosphate [cytosol] → D-Glucose 6-phosphate [cytosol] + 2 phosphate [periplasm]. Glucose-6-phosphate transport via phosphate antiport, periplasmatic, no gene assigned.
- D-Galactonate [extracellular space] ⇌ D-Galactonate [periplasm]. D-Galactonate diffusion extracellular to periplasm, no gene assigned.
- D-Galactonate [periplasm] + H+ [periplasm] ⇌ D-Galactonate [cytosol] + H+ [cytosol]. D-galactonate transport via proton symport, reversible, periplasmatic, no gene assigned.
- D-Galactarate [extracellular space] ⇌ D-Galactarate [periplasm]. D-Galactarate diffusion extracellular to periplasm, no gene assigned.
- D-Galactarate [periplasm] + H+ [periplasm] ⇌ D-Galactarate [cytosol] + H+ [cytosol]. galactarate transport in via proton symport, periplasmatic, no gene assigned.
- galactitol [extracellular space] ⇌ galactitol [periplasm]. galactitol diffusion extracellular to periplasm, no gene assigned.
- galactitol [periplasm] + Phosphoenolpyruvate [cytosol] → Galactitol 1-phosphate [cytosol] + Pyruvate [cytosol]. Galactitol transport via PEP:Pyr PTS, periplasmatic, no gene assigned.
- D-Galacturonate [cytosol] + H+ [cytosol] ⇌ D-Galacturonate [periplasm] + H+ [periplasm]. galacturonate transport in via proton symport, periplasmatic, no gene assigned.
- D-Galacturonate [extracellular space] ⇌ D-Galacturonate [periplasm]. D-Galacturonate diffusion extracellular to periplasm, no gene assigned.
- D-Galactose [extracellular space] ⇌ D-Galactose [periplasm]. D-Galactose diffusion extracellular to periplasm, no gene assigned.
- ATP [cytosol] + D-Galactose [periplasm] + H2O [cytosol] → ADP [cytosol] + D-Galactose [cytosol] + H+ [cytosol] + phosphate [cytosol]. D-galactose transport via ABC system, periplasmatic (EC 3.6.3.17), no gene assigned.
- D-Galactose [periplasm] ⇌ D-Galactose [cytosol]. Galactose Transport (Uniport), periplasmatic, no gene assigned.
- D-Galactose [periplasm] + 2 H+ [periplasm] → D-Galactose [cytosol] + 2 H+ [cytosol]. D-Galactose Transport via Proton Symport, periplasmatic, no gene assigned.
- D-Glucosamine [extracellular space] ⇌ D-Glucosamine [periplasm]. D-Glucosamine diffusion extracellular to periplasm, no gene assigned.
- D-Glucosamine [periplasm] + Phosphoenolpyruvate [cytosol] → D-Glucosamine 6-phosphate [cytosol] + Pyruvate [cytosol]. D-glucosamine transport via PEP:Pyr PTS, periplasmatic, no gene assigned.
- gamma-butyrobetaine [cytosol] → gamma-butyrobetaine [periplasm]. gamma-butyrobetaine transport, periplasmatic, no gene assigned.
- glycocholate [extracellular space] ⇌ glycocholate [periplasm]. Glycocholate diffusion extracellular to periplasm, no gene assigned.
- glucuronide-conjugate of 3-methoxy-acetaminophen [extracellular space] ⇌ glucuronide-conjugate of 3-methoxy-acetaminophen [periplasm]. glucuronide-conjugate of 3-methoxy-acetaminophen diffusion extracellular to periplasm, no gene assigned.
- glucuronide-conjugate of 3-methoxy-acetaminophen [periplasm] + H+ [periplasm] → glucuronide-conjugate of 3-methoxy-acetaminophen [cytosol] + H+ [cytosol]. Glucuronate transport in via proton symport glucuronide-conjugate of 3-methoxy-acetaminophen, periplasmatic, no gene assigned.
- D-gluconate [extracellular space] ⇌ D-gluconate [periplasm]. D-gluconate diffusion extracellular to periplasm, no gene assigned.
- D-gluconate [periplasm] + H+ [periplasm] ⇌ D-gluconate [cytosol] + H+ [cytosol]. D-gluconate transport via proton symport, reversible, periplasmatic, no gene assigned.
- D-glucarate(2-) [extracellular space] ⇌ D-glucarate(2-) [periplasm]. D-glucarate(2-) diffusion extracellular to periplasm, no gene assigned.
- D-glucarate(2-) [periplasm] + H+ [periplasm] ⇌ D-glucarate(2-) [cytosol] + H+ [cytosol]. glucarate transport in via proton symport, periplasmatic, no gene assigned.
- D-glucuronate [extracellular space] ⇌ D-glucuronate [periplasm]. D-glucuronate diffusion extracellular to periplasm, no gene assigned.
- D-glucuronate [periplasm] + H+ [periplasm] ⇌ D-glucuronate [cytosol] + H+ [cytosol]. glucuronate transport in via proton symport, periplasmatic, no gene assigned.
- D-glucose [extracellular space] ⇌ D-glucose [periplasm]. D-glucose diffusion extracellular to periplasm, no gene assigned.
- ATP [cytosol] + D-glucose [periplasm] + H2O [cytosol] → ADP [cytosol] + D-glucose [cytosol] + H+ [cytosol] + phosphate [cytosol]. D-glucose transport via ABC system, periplasmatic (EC 3.6.3.17), no gene assigned.
- D-glucose [periplasm] + Phosphoenolpyruvate [cytosol] → D-Glucose 6-phosphate [cytosol] + Pyruvate [cytosol]. D-glucose transport via PEP:Pyr PTS, periplasmatic, no gene assigned.
- L-glutamine [extracellular space] ⇌ L-glutamine [periplasm]. L-glutamine diffusion extracellular to periplasm, no gene assigned.
- ATP [cytosol] + L-glutamine [periplasm] + H2O [cytosol] → ADP [cytosol] + L-glutamine [cytosol] + H+ [cytosol] + phosphate [cytosol]. L-glutamine transport via ABC system, periplasmatic (EC 3.6.3.21), no gene assigned.
- L-glutamine [periplasm] + H+ [periplasm] ⇌ L-glutamine [cytosol] + H+ [cytosol]. L-glutamine reversible transport via proton symport, periplasmatic, no gene assigned.
- Galantamine Glucuronide [extracellular space] ⇌ Galantamine Glucuronide [periplasm]. Galantamine Glucuronide diffusion extracellular to periplasm, no gene assigned.
- Galantamine Glucuronide [periplasm] + H+ [periplasm] → Galantamine Glucuronide [cytosol] + H+ [cytosol]. Glucuronate transport in via proton symport Galantamine Glucuronide, periplasmatic, no gene assigned.
- Galantamine [cytosol] → Galantamine [periplasm]. beta-glucuronidase reaction product export Galantamine, periplasmatic, no gene assigned.
- Galantamine [extracellular space] ⇌ Galantamine [periplasm]. Galantamine diffusion extracellular to periplasm, no gene assigned.
- L-glutamate [extracellular space] ⇌ L-glutamate [periplasm]. L-glutamate diffusion extracellular to periplasm, no gene assigned.
- ATP [cytosol] + L-glutamate [periplasm] + H2O [cytosol] → ADP [cytosol] + L-glutamate [cytosol] + H+ [cytosol] + phosphate [cytosol]. L-glutamate transport via ABC system, periplasmatic (EC 3.6.3.21), no gene assigned.
- L-glutamate [periplasm] + H+ [periplasm] → L-glutamate [cytosol] + H+ [cytosol]. L-glutamate transport in via proton symport, periplasmatic, no gene assigned.
- L-glutamate [periplasm] + Sodium [periplasm] → L-glutamate [cytosol] + Sodium [cytosol]. Major Facilitator (Mfs) Tcdb:2.A.18.6.3, periplasmatic, no gene assigned.
- Glycyl-L-asparagine [extracellular space] ⇌ Glycyl-L-asparagine [periplasm]. Glycyl-L-asparagine diffusion extracellular to periplasm, no gene assigned.
- ATP [cytosol] + Glycyl-L-asparagine [periplasm] + H2O [cytosol] → ADP [cytosol] + Glycyl-L-asparagine [cytosol] + H+ [cytosol] + phosphate [cytosol]. Glycyl-L-asparagine transport via ABC system, periplasmatic, no gene assigned.
- Glycyl-L-aspartate [extracellular space] ⇌ Glycyl-L-aspartate [periplasm]. Glycyl-L-aspartate diffusion extracellular to periplasm, no gene assigned.
- ATP [cytosol] + Glycyl-L-aspartate [periplasm] + H2O [cytosol] → ADP [cytosol] + Glycyl-L-aspartate [cytosol] + H+ [cytosol] + phosphate [cytosol]. Glycyl-L-aspartate transport via ABC system, periplasmatic, no gene assigned.

Subsystem: Transport, periplasmatic